445971.6 (emmamglass/ProbioticsAndWomensHealth): Lysine degradation
Organism: Anaerofustis stercorihominis DSM 17244
3 reactions and 2 genes.
The model file names no subsystems; reactions are grouped by the subsystem or pathway that their identifiers have in BiGG, VMH, KEGG or MetaCyc, so a group may be only a fragment of its pathway.
Identifiers like ttm:Tthe_0076 are KEGG genes, often of other species, which seem to stand in for this genome's matching genes.

1. Lysine Decarboxylase, EC 4.1.1.18
   L-Lysine + H+ -> Cadaverine + CO2  (cytosol)
   Genes: ttm:Tthe_0076

2. 2,5-Diaminohexanoate:NAD+ oxidoreductase (deaminating), EC 1.4.1.12
   2,5-Diaminohexanoate + H2O + NAD <-> 2-Amino-5-oxohexanoate + NADH + NH3 + H+  (cytosol)
   Genes: prj:NCTC6933_03276

3. 2,5-Diaminohexanoate:NADP+ oxidoreductase (deaminating), EC 1.4.1.12
   H2O + NADP + 2,5-Diaminohexanoate <-> NADPH + NH3 + H+ + 2-Amino-5-oxohexanoate  (cytosol)
   Genes: prj:NCTC6933_03276

Genes: ttm:Tthe_0076, prj:NCTC6933_03276